Fatty acid oxidation in Pseudomonas aeruginosa 213BR
Subsystem of AGORA2 Pseudomonas aeruginosa 213BR, a genome-scale metabolic model of Pseudomonas aeruginosa 213BR, version 2.01. It holds 33 reactions and 54 genes.
Reactions are grouped by the subsystem they have in other AGORA2 strains.

1. acetyl-CoA C-acyltransferase (butanoyl-CoA) (r), EC 2.3.1.16
   Acetyl-CoA + Butanoyl-CoA <-> 3-Oxohexanoyl-CoA + CoA  (cytoplasm)
   Genes: IAK_RS0127325 or WP_003113978.1 or IAK_RS0117645 or IAK_RS0109250 or IAK_RS0113965 or IAK_RS0117270 or IAK_RS0122255 or IAK_RS0110680 or IAK_RS0119970 or IAK_RS0109250 or IAK_RS0113965 or IAK_RS0127325 or WP_003087747.1 or IAK_RS0117645 or WP_003084064.1 or WP_019726929.1 or IAK_RS0117270 or WP_003132617.1 or IAK_RS0105510 or WP_003121716.1 or WP_019727303.1 or IAK_RS0120545 or IAK_RS0119970 or IAK_RS0122255 or WP_003119369.1

2. acetyl-CoA C-acyltransferase (hexanoyl-CoA) (r), EC 2.3.1.16
   Acetyl-CoA + Hexanoyl-CoA (n-C6:0CoA) <-> 3-Oxooctanoyl-CoA + CoA  (cytoplasm)
   Genes: IAK_RS0113965 or IAK_RS0109250 or WP_003113978.1 or IAK_RS0127325 or IAK_RS0117645 or IAK_RS0119970 or IAK_RS0110680 or IAK_RS0117270 or IAK_RS0122255

3. acetyl-CoA C-acyltransferase (octanoyl-CoA) (r), EC 2.3.1.16
   Acetyl-CoA + Octanoyl-CoA (n-C8:0CoA) <-> 3-Oxodecanoyl-CoA + CoA  (cytoplasm)
   Genes: IAK_RS0113965 or IAK_RS0109250 or IAK_RS0117645 or WP_003113978.1 or IAK_RS0127325 or IAK_RS0119970 or IAK_RS0110680 or IAK_RS0122255 or IAK_RS0117270

4. acetyl-CoA C-acyltransferase (decanoyl-CoA) (r), EC 2.3.1.16
   Acetyl-CoA + Decanoyl-CoA (n-C10:0CoA) <-> 3-Oxododecanoyl-CoA + CoA  (cytoplasm)
   Genes: IAK_RS0122255 or IAK_RS0117270 or IAK_RS0110680 or IAK_RS0119970 or IAK_RS0117645 or IAK_RS0127325 or WP_003113978.1 or IAK_RS0113965 or IAK_RS0109250

5. acetyl-CoA C-acyltransferase (dodecanoyl-CoA) (r), EC 2.3.1.16
   Acetyl-CoA + Dodecanoyl-CoA (n-C12:0CoA) <-> 3-Oxotetradecanoyl-CoA + CoA  (cytoplasm)
   Genes: IAK_RS0117270 or IAK_RS0122255 or IAK_RS0110680 or IAK_RS0119970 or WP_003113978.1 or IAK_RS0127325 or IAK_RS0117645 or IAK_RS0113965 or IAK_RS0109250

6. acetyl-CoA C-acyltransferase (tetradecanoyl-CoA) (r), EC 2.3.1.16
   Acetyl-CoA + Tetradecanoyl-CoA (n-C14:0CoA) <-> 3-oxopalmitoyl-CoA(4-) + CoA  (cytoplasm)
   Genes: IAK_RS0110680 or IAK_RS0119970 or IAK_RS0122255 or IAK_RS0117270 or IAK_RS0113965 or IAK_RS0109250 or IAK_RS0117645 or IAK_RS0127325 or WP_003113978.1

7. O-Acylcarnitine acylhydrolase
   H2O + O-Acylcarnitine <-> R total + L-Carnitine + H+  (cytoplasm)
   Genes: WP_003113441.1

8. Carnitine:NAD+ 3-oxidoreductase
   L-Carnitine + NAD+ <-> 3-Dehydrocarnitine + H+ + NADH  (cytoplasm)
   Genes: IAK_RS0130470

9. Acetyl Coenzyme A Carboxylase, EC 6.4.1.2
   Acetyl-CoA + ATP + Bicarbonate -> ADP + H+ + Malonyl-CoA + phosphate  (cytoplasm)
   Genes: IAK_RS0111505 or IAK_RS0102520 or IAK_RS0102515

10. Malonyl Coenzyme A-Acp Transacylase, EC 2.3.1.85
   acyl carrier protein + Malonyl-CoA <-> CoA + Malonyl-[acyl-carrier protein]  (cytoplasm)
   Genes: WP_003104134.1 or IAK_RS0101090 or IAK_RS0117415

11. Acylcoa Hydrolase, Cis, Cis-11, 14-Eicosadienoyl Coenzyme A
   cis,cis-11,14-eicosadienoyl-CoA + H2O -> CoA + Cis,Cis-11,14-Eicosadienoic Acid + H+  (cytoplasm)
   Genes: IAK_RS0114730 or WP_007182551.1 or WP_009876912.1 or IAK_RS0120740

12. (13Z,16Z)-Docosadi-13,16-enoyl-CoA hydrolase
   (13Z,16Z)-Docosadi-13,16-enoyl-CoA + H2O <-> CoA + 13,16-Docosadienoic acid + 2 H+  (cytoplasm)
   Genes: WP_009876912.1 or IAK_RS0120740 or WP_007182551.1 or IAK_RS0114730

13. fatty-acyl-ACP hydrolase, EC 3.1.2.21
   H2O + Octanoyl-ACP (n-C8:0ACP) -> acyl carrier protein + H+ + octanoate (n-C8:0)  (cytoplasm)
   Genes: WP_009876912.1 or IAK_RS0120740 or WP_007182551.1 or IAK_RS0114730

14. Acetyl Coenzyme A Acp Transacylase, EC 2.3.1.38
   acyl carrier protein + Acetyl-CoA <-> Acetyl-ACP + CoA  (cytoplasm)
   Genes: ((IAK_RS0117400 or IAK_RS0129370) and (IAK_RS0119330 or IAK_RS0119085)) or WP_024082598.1 or WP_017149259.1

15. fatty-acyl-ACP hydrolase
   Decanoyl-ACP (n-C10:0ACP) + H2O <-> acyl carrier protein + caprate + H+  (cytoplasm)
   Genes: WP_009876912.1 or IAK_RS0120740 or WP_007182551.1 or IAK_RS0114730

16. fatty-acid-CoA thioesterase (hexadecanoate), EC 3.1.2.2, 3.1.2.22
   H2O + Palmitoyl-CoA (n-C16:0CoA) -> CoA + H+ + Hexadecanoate (n-C16:0)  (cytoplasm)
   Genes: WP_019727053.1

17. fatty-acid-CoA thioesterase (octadecanoate), EC 3.1.2.2
   H2O + Stearoyl-CoA (n-C18:0CoA) -> CoA + H+ + octadecanoate (n-C18:0)  (cytoplasm)
   Genes: WP_019727053.1

18. fatty-acid-CoA thioesterase (octadecenoate)
   H2O + Octadecenoyl-CoA (n-C18:1CoA) -> CoA + H+ + octadecenoate (n-C18:1)  (cytoplasm)
   Genes: WP_019727053.1

19. (R)-10-Hydroxystearate 10-hydro-lyase
   (R)-10-Hydroxystearate <-> H2O + octadecenoate (n-C18:1)  (cytoplasm)
   Genes: WP_003090995.1 or IAK_RS0117010

20. (3S)-3-Hydroxyacyl-CoA:NAD+ oxidoreductase
   (S)-3-Hydroxyacyl-CoA + NAD+ <-> 3-Oxoacyl-CoA + H+ + NADH  (cytoplasm)
   Genes: IAK_RS0117650 or IAK_RS0108695 or WP_019726588.1 or WP_019726071.1 or WP_003100703.1 or WP_003123194.1 or WP_003102518.1 or IAK_RS0113970 or IAK_RS0129445 or WP_003457758.1 or IAK_RS0109255 or IAK_RS0130470

21. (S)-3-Hydroxybutanoyl-CoA:NADP+ oxidoreductase
   3-Hydroxybutanoyl-CoA + NADP+ <-> Acetoacetyl-CoA + 2 H+ + NADPH  (cytoplasm)
   Genes: IAK_RS0130470 or IAK_RS0108695

22. Palmitoyl Coenzyme A Hydrolase, EC 3.1.2.2
   H2O + alpha-Linolenoyl-CoA -> CoA + H+ + alpha-linolenate  (cytoplasm)
   Genes: WP_019727053.1

23. Palmitoyl Coenzyme A Hydrolase, EC 3.1.2.2
   H2O + timnodonyl coenzyme A -> CoA + H+ + timnodonic acid C20:5, n-3  (cytoplasm)
   Genes: WP_019727053.1

24. Palmitoyl Coenzyme A Hydrolase, EC 3.1.2.2
   clupanodonyl CoA + H2O -> clupanodonic acid + CoA + H+  (cytoplasm)
   Genes: WP_007182551.1 or IAK_RS0114730 or WP_009876912.1 or IAK_RS0120740

25. Palmitoyl Coenzyme A Hydrolase, EC 3.1.2.2
   cervonyl coenzyme A + H2O -> CoA + cervonic acid, C22:6 n-3 + H+  (cytoplasm)
   Genes: WP_019727053.1

26. Palmitoyl Coenzyme A Hydrolase, EC 3.1.2.2
   11Z,14Z,17Z-Eicosatrienoyl Coenzyme A + H2O -> 11,14,17-Eicosatrienoic acid + CoA + H+  (cytoplasm)
   Genes: WP_007182551.1 or IAK_RS0114730 or IAK_RS0120740 or WP_009876912.1

27. Palmitoyl Coenzyme A Hydrolase, EC 3.1.2.2
   H2O + linoleic coenzyme A -> CoA + H+ + linoleate  (cytoplasm)
   Genes: WP_019727053.1

28. Palmitoyl Coenzyme A Hydrolase, EC 3.1.2.2
   H2O + gamma-linolenoyl-CoA(4-) -> CoA + H+ + gamma-linolenate  (cytoplasm)
   Genes: WP_019727053.1

29. Palmitoyl Coenzyme A Hydrolase, EC 3.1.2.2
   dihomo-gamma-linolenyl coenzyme A + H2O -> CoA + dihomo-gamma-linolenic acid (n-6) + H+  (cytoplasm)
   Genes: WP_019727053.1

30. Palmitoyl Coenzyme A Hydrolase, EC 3.1.2.2
   arachidonoyl-CoA(4-) + H2O -> arachidonate + CoA + H+  (cytoplasm)
   Genes: WP_019727053.1

31. Palmitoyl Coenzyme A Hydrolase, EC 3.1.2.2
   adrenyl coenzyme A + H2O -> adrenic acid + CoA + H+  (cytoplasm)
   Genes: IAK_RS0120740 or WP_009876912.1 or IAK_RS0114730 or WP_007182551.1

32. Palmitoyl-CoA:retinol O-acyltransferase
   O2 + Palmitoyl-CoA (n-C16:0CoA) + All-trans-Retinol -> Retinyl Palmitate + CoA + H2O  (cytoplasm)
   Genes: IAK_RS0104315 or WP_003114221.1

33. (5-Glutamyl)-Peptide:Amino-Acid 5-Glutamyltransferase Arachidonic Acid Metabolism, EC 3.4.19.14
   H2O + leukotriene C4(2-) <-> L-glutamate + Leukotriene D4  (cytoplasm)
   Genes: WP_019726675.1 or WP_003104844.1

Genes: IAK_RS0127325, WP_003113978.1, IAK_RS0117645, IAK_RS0109250, IAK_RS0113965, IAK_RS0117270, IAK_RS0122255, IAK_RS0110680, IAK_RS0119970, WP_003087747.1, WP_003084064.1, WP_019726929.1, WP_003132617.1, IAK_RS0105510, WP_003121716.1, WP_019727303.1, IAK_RS0120545, WP_003119369.1, WP_003113441.1, IAK_RS0111505, IAK_RS0102520, IAK_RS0102515, IAK_RS0117400, IAK_RS0129370, IAK_RS0119330, IAK_RS0119085, WP_024082598.1, WP_017149259.1, IAK_RS0114730, WP_007182551.1, WP_009876912.1, IAK_RS0120740, IAK_RS0130470, WP_019727053.1, IAK_RS0117650, IAK_RS0108695, WP_019726588.1, WP_019726071.1, WP_003100703.1, WP_003123194.1, WP_003102518.1, IAK_RS0113970, IAK_RS0129445, WP_003457758.1, IAK_RS0109255, WP_003090995.1, IAK_RS0117010, WP_003104134.1, IAK_RS0101090, IAK_RS0117415, IAK_RS0104315, WP_003114221.1, WP_019726675.1, WP_003104844.1